One subsystem of 1624.0 (lanl/friendlyNets), a genome-scale metabolic model of Ligilactobacillus salivarius: 3 reactions and 3 genes.
The model file names no subsystems; reactions are grouped by the subsystem or pathway that their identifiers have in BiGG, VMH, KEGG or MetaCyc, so a group may be only a fragment of its pathway.

1. UDP-N-acetylmuramate:L-alanine ligase (ADP-forming), EC 6.3.2.8
   UDP-MurNAc + ATP + L-Alanine -> UDP-N-acetylmuramoyl-L-alanine + ADP + Phosphate + H+  (cytosol)
   Genes: WP_003699774.1

2. UDP-N-acetylmuramoyl-L-alanine:D-glutamate ligase(ADP-forming), EC 6.3.2.9
   ATP + D-Glutamate + UDP-N-acetylmuramoyl-L-alanine -> ADP + Phosphate + H+ + UDP-N-acetylmuramoyl-L-alanyl-D-glutamate  (cytosol)
   Genes: WP_003700452.1

3. glutamate racemase, EC 5.1.1.3
   L-Glutamate <-> D-Glutamate  (cytosol)
   Genes: murI [WP_003700169.1]

Subsystem: D-Glutamine and D-glutamate metabolism